272563.120 (emmamglass/PATHGENN): Pantothenate and CoA biosynthesis
Organism: Clostridioides difficile 630
13 reactions and 13 genes.
The model file names no subsystems; reactions are grouped by the subsystem or pathway that their identifiers have in BiGG, VMH, KEGG or MetaCyc, so a group may be only a fragment of its pathway.
The model names genes by KEGG entries, such as cdf:CD630_15660. These are probably homologs, not this organism's own genes.

1. Acetolactate Synthase (rxn33164_c), EC 2.2.1.6
   2 Pyruvate + H+ -> ALCTT + CO2  (cytosol)
   Genes: cdf:CD630_15660

2. 2,3-Dihydroxy-3-Methylbutanoate:Nadp+ Oxidoreductase (Isomerizing) (rxn33637_c), EC 1.1.1.86
   NADPH + H+ + ALCTT <-> 2,3-Dihydroxy-isovalerate + NADP  (cytosol)
   Genes: cdf:CD630_15650

3. 2,3-Dihydroxy-3-methylbutanoate hydro-lyase (rxn32553_c), EC 4.2.1.9
   2,3-Dihydroxy-isovalerate -> H2O + 3-Methyl-2-oxobutanoate  (cytosol)
   Genes: cdf:CD630_20140

4. 3-CH3-2-OXOBUTANOATE-OH-CH3-XFER-RXN (rxn30578_c), EC 2.1.2.11
   3-Methyl-2-oxobutanoate + 5-10-Methylenetetrahydrofolate + H2O <-> Tetrahydrofolate + 2-Dehydropantoate  (cytosol)
   Genes: cdf:CD630_15130

5. (R)-Pantoate:NADP+ 2-oxidoreductase (rxn37906_c), EC 1.1.1.169
   NADP + Pantoate <-> NADPH + H+ + 2-Dehydropantoate  (cytosol)
   Genes: cdf:CD630_01880

6. CoA:apo-[acyl-carrier-protein] pantetheinephosphotransferase (rxn06023_c), EC 2.7.8.-, 2.7.8.7
   apo-ACP + CoA <-> Adenosine 3-5-bisphosphate + ACP  (cytosol)
   Genes: ahg:AHOG_18560 or cdf:CD630_34660

7. ATP:pantothenate 4'-phosphotransferase (rxn02128_c), EC 2.7.1.33, 2.7.1.34
   Pantetheine + ATP <-> Phosphopantetheine + ADP + H+  (cytosol)
   Genes: cdf:CD630_35550

8. Pantetheine-Phosphate Adenylyltransferase (rxn32643_c), EC 2.7.7.3
   ATP + Phosphopantetheine -> PPi + Dephospho-CoA  (cytosol)
   Genes: cdf:CD630_25580

9. Dephospho-Coa Kinase (rxn33067_c), EC 2.7.1.24
   Dephospho-CoA + ATP -> ADP + CoA + H+  (cytosol)
   Genes: nsr:NS506_03593 or cdf:CD630_11290

10. ATP:pantothenate 4'-phosphotransferase (rxn12510_c), EC 2.7.1.33
   ATP + PAN <-> ADP + H+ + 4-phosphopantothenate  (cytosol)
   Genes: cdf:CD630_35550

11. (R)-4'-Phosphopantothenate:L-Cysteine Ligase (rxn09177_c), EC 6.3.2.5
   4-phosphopantothenate + CTP + L-Cysteine -> PPi + CMP + 2 H+ + (R)-4'-Phosphopantothenoyl-L-cysteine  (cytosol)
   Genes: cdf:CD630_25870 or gac:GACE_1883

12. N-[(R)-4'-Phosphopantothenoyl]-L-cysteine carboxy-lyase (rxn02341_c), EC 4.1.1.36
   (R)-4'-Phosphopantothenoyl-L-cysteine + H+ -> Phosphopantetheine + CO2  (cytosol)
   Genes: cdf:CD630_25870 or gac:GACE_1883

13. ATP:pantothenate 4'-phosphotransferase (rxn03047_c), EC 2.7.1.33
   N-Pantothenoylcysteine + ATP <-> ADP + H+ + (R)-4'-Phosphopantothenoyl-L-cysteine  (cytosol)
   Genes: cdf:CD630_35550

Genes: cdf:CD630_15130, cdf:CD630_15660, nsr:NS506_03593, cdf:CD630_11290, cdf:CD630_15650, cdf:CD630_20140, cdf:CD630_25870, gac:GACE_1883, cdf:CD630_01880, ahg:AHOG_18560, cdf:CD630_34660, cdf:CD630_25580, cdf:CD630_35550